Cardiolipin Biosynthesis CL(16:0/20:3(11Z,14Z,17Z)/22:5(7Z,10Z,13Z,16Z,19Z)/20:5(5Z,8Z,11Z,14Z,17Z)) (SMP0638217)

Organism: Rattus norvegicus
Category: Metabolite Pathway / Metabolic

Summary:
Cardiolipin (CL) is an important component of the inner mitochondrial membrane where it constitutes about 20% of the total lipid composition. It is essential for the optimal function of numerous enzymes that are involved in mitochondrial energy metabolism (Wikipedia). Cardiolipin biosynthesis occurs mainly in the mitochondria, but there also exists an alternative synthesis route for CDP-diacylglycerol that takes place in the endoplasmic reticulum. This second route may supplement this pathway. All membrane-localized enzymes are coloured dark green in the image. First, dihydroxyacetone phosphate (or glycerone phosphate) from glycolysis is used by the cytosolic enzyme glycerol-3-phosphate dehydrogenase [NAD(+)] to synthesize sn-glycerol 3-phosphate. Second, the mitochondrial outer membrane enzyme glycerol-3-phosphate acyltransferase esterifies an acyl-group to the sn-1 position of sn-glycerol 3-phosphate to form 1-acyl-sn-glycerol 3-phosphate (lysophosphatidic acid or LPA). Third, the enzyme 1-acyl-sn-glycerol-3-phosphate acyltransferase converts LPA into phosphatidic acid (PA or 1,2-diacyl-sn-glycerol 3-phosphate) by esterifying an acyl-group to the sn-2 position of the glycerol backbone. PA is then transferred to the inner mitochondrial membrane to continue cardiolipin synthesis. Fourth, magnesium-dependent phosphatidate cytidylyltransferase catalyzes the conversion of PA into CDP-diacylglycerol. Fifth, CDP-diacylglycerol--glycerol-3-phosphate 3-phosphatidyltransferase synthesizes phosphatidylglycerophosphate (PGP). Sixth, phosphatidylglycerophosphatase and protein-tyrosine phosphatase dephosphorylates PGP to form phosphatidylglycerol (PG). Last, cardiolipin synthase catalyzes the synthesis of cardiolipin by transferring a phosphatidyl group from a second CDP-diacylglycerol to PG. It requires a divalent metal cation cofactor.

References:
PMID 15057822, PMID 22673903, PMID 15489334, PMID 15632090